One subsystem of AGORA 1.03 Laribacter hongkongensis HLHK9, a genome-scale metabolic model of Laribacter hongkongensis HLHK9: 9 reactions and 9 genes.

- CDPglucose => CDP-4-dehydro-6-deoxy-D-glucose + Water in the cytosol. CDPglucose 4,6-hydro-lyase, encoded by 557598.5.peg.2540.
- D-Fructose 6-phosphate + L-glutamine => D-Glucosamine 6-phosphate + L-glutamate(1-) in the cytosol. Glutamine-Fructose-6-Phosphate Transaminase (EC 2.6.1.16), encoded by 557598.5.peg.2804.
- N-Acetyl-D-glucosamine 1-phosphate + proton + UTP => Diphosphate + UDP-N-acetyl-alpha-D-glucosamine(2-) in the cytosol. UDP-N-Acetylglucosamine Diphosphorylase (EC 2.7.7.23), encoded by 557598.5.peg.2805.
- UDP-N-acetyl-alpha-D-glucosamine(2-) <=> UDP-N-acetyl-D-mannosamine in the cytosol. UDP-N-acetylglucosamine 2-epimerase (EC 5.1.3.14), encoded by 557598.5.peg.2619 or 557598.5.peg.1338.
- UDP-N-acetyl-D-mannosamine + Undecaprenyl diphospho N-acetyl-glucosamine <=> N-Acetyl-beta-D-mannosaminyl-1,4-N-acetyl-D- glucosaminyldiphosphoundecaprenol + proton + UDP in the cytosol. beta-1,4-N-acetylmannosaminyltransferase, encoded by 557598.5.peg.805.
- Water + UDP-N-acetyl-alpha-D-glucosamine(2-) <=> N-acetyl-D-mannosamine + proton + UDP in the cytosol. UDP-N-acetyl-D-glucosamine 2-epimerase (Hydrolysis) (EC 3.2.1.183, 5.1.3.14, 5.1.3.7), encoded by 557598.5.peg.2619 or 557598.5.peg.1338.
- UDP-N-acetyl-alpha-D-glucosamine(2-) <=> UDP-N-acetyl-D-galactosamine(2-) in the cytosol. UDP-N-Acetylglucosamine 4-Epimerase (EC 5.1.3.2, 5.1.3.7), encoded by 557598.5.peg.2589.
- (R)-3-Hydroxytetradecanoyl-[acyl-carrier protein] + UDP-N-acetyl-alpha-D-glucosamine(2-) <=> acyl carrier protein + UDP-3-O-(3-hydroxytetradecanoyl)-N-acetylglucosamine in the cytosol. UDP-N-acetylglucosamine acyltransferase (EC 2.3.1.129), encoded by 557598.5.peg.2139.
- Phosphoenolpyruvate + UDP-N-acetyl-alpha-D-glucosamine(2-) <=> hydrogenphosphate + UDP-N-acetyl-3-O-(1-carboxyvinyl)-D-glucosamine in the cytosol. UDP-N-acetylglucosamine 1-carboxyvinyltransferase (EC 2.5.1.7), encoded by 557598.5.peg.2385.

Subsystem: Aminosugar metabolism